199.248 (emmamglass/ProbioticsAndWomensHealth): Nicotinate and nicotinamide metabolism
Organism: Campylobacter concisus
11 reactions and 11 genes.
The model file names no subsystems; reactions are grouped by the subsystem or pathway that their identifiers have in BiGG, VMH, KEGG or MetaCyc, so a group may be only a fragment of its pathway.
Identifiers like ccoc:CCON33237_1488 are KEGG genes, often of other species, which seem to stand in for this genome's matching genes.

- Nicotinamide ribonucleotide + ATP <=> NAD + PPi in the cytosol. Atp:Nicotinamide-Nucleotide Adenylyltransferase, Nucleus (EC 2.7.7.1, 2.7.7.18), encoded by ccoc:CCON33237_1488.
- H2O + Nicotinamide ribonucleotide <=> Phosphate + N-Ribosylnicotinamide in the cytosol. Nicotinamide ribonucleotide phosphohydrolase (EC 3.1.3.5), encoded by bih:BIP78_1623 or ccoc:CCON33237_1450 or ams:AMIS_5080.
- N-Ribosylnicotinamide + Phosphate <=> Nicotinamide + H+ + Ribose 1-phosphate in the cytosol. N-Ribosylnicotinamide:orthophosphate ribosyltransferase (EC 2.4.2.1), encoded by ols:Olsu_1422.
- Nicotinate D-ribonucleoside + Phosphate <=> H+ + Niacin + Ribose 1-phosphate in the cytosol. Nicotinate D-ribonucleoside:orthophosphate ribosyltransferase (EC 2.4.2.1), encoded by ols:Olsu_1422.
- PPi + Nicotinate ribonucleotide <=> PRPP + Niacin in the cytosol. Nicotinate Phosphoribosyltransferase (EC 2.4.2.11), encoded by aaxa:NCTC10138_01451 or ccoc:CCON33237_1657.
- ATP + NAD <=> NADP + ADP + H+ in the cytosol. Rxnbwi-19.X (EC 2.7.1.23), encoded by ccoc:CCON33237_0556.
- Iminoaspartate + Glycerone-phosphate => 2 H2O + Phosphate + H+ + Quinolinate in the cytosol. Quinolinate Synthase (EC 2.5.1.72), encoded by saga:M5M_19155.
- H2O + Nicotinamide ribonucleotide <=> NH3 + Nicotinate ribonucleotide in the cytosol. Nicotinamide-D-ribonucleotide amidohydrolase (EC 3.5.1.42), encoded by ccoc:CCON33237_0416.
- Nicotinate ribonucleotide + ATP => Deamido-NAD + PPi in the cytosol. Atp:Nicotinamide-Nucleotide Adenylyltransferase, Nucleus (EC 2.7.7.1, 2.7.7.18), encoded by ccoc:CCON33237_1488.
- ATP + NH3 + Deamido-NAD => NAD + PPi + AMP + 2 H+ in the cytosol. Nad(+) Synthetase (EC 6.3.1.5, 6.3.5.1), encoded by ccoc:CCON33237_1287.
- H2O + Nicotinate ribonucleotide => Phosphate + Nicotinate D-ribonucleoside in the cytosol. Nicotinate D-ribonucleotide phosphohydrolase (EC 3.1.3.5), encoded by bih:BIP78_1623 or ccoc:CCON33237_1450 or ams:AMIS_5080.